Cardiolipin Biosynthesis CL(11:0/i-15:0/16:0/a-17:0) (SMP0187902)

Organism: Homo sapiens
Category: Metabolite Pathway / Metabolic

Summary:
Cardiolipin (CL) is an important component of the inner mitochondrial membrane where it constitutes about 20% of the total lipid composition. It is essential for the optimal function of numerous enzymes that are involved in mitochondrial energy metabolism (Wikipedia). Cardiolipin biosynthesis occurs mainly in the mitochondria, but there also exists an alternative synthesis route for CDP-diacylglycerol that takes place in the endoplasmic reticulum. This second route may supplement this pathway. All membrane-localized enzymes are coloured dark green in the image. First, dihydroxyacetone phosphate (or glycerone phosphate) from glycolysis is used by the cytosolic enzyme glycerol-3-phosphate dehydrogenase [NAD(+)] to synthesize sn-glycerol 3-phosphate. Second, the mitochondrial outer membrane enzyme glycerol-3-phosphate acyltransferase esterifies an acyl-group to the sn-1 position of sn-glycerol 3-phosphate to form 1-acyl-sn-glycerol 3-phosphate (lysophosphatidic acid or LPA). Third, the enzyme 1-acyl-sn-glycerol-3-phosphate acyltransferase converts LPA into phosphatidic acid (PA or 1,2-diacyl-sn-glycerol 3-phosphate) by esterifying an acyl-group to the sn-2 position of the glycerol backbone. PA is then transferred to the inner mitochondrial membrane to continue cardiolipin synthesis. Fourth, magnesium-dependent phosphatidate cytidylyltransferase catalyzes the conversion of PA into CDP-diacylglycerol. Fifth, CDP-diacylglycerol--glycerol-3-phosphate 3-phosphatidyltransferase synthesizes phosphatidylglycerophosphate (PGP). Sixth, phosphatidylglycerophosphatase and protein-tyrosine phosphatase dephosphorylates PGP to form phosphatidylglycerol (PG). Last, cardiolipin synthase catalyzes the synthesis of cardiolipin by transferring a phosphatidyl group from a second CDP-diacylglycerol to PG. It requires a divalent metal cation cofactor.

References:
PMID 16678169, PMID 21173190, PMID 22409430, PMID 18238778, PMID 24549054, PMID 7772607, PMID 14702039, PMID 17974005